Lysine metabolism in Eubacterium ramulus ATCC 29099
Subsystem of AGORA 1.03 Eubacterium ramulus ATCC 29099, a genome-scale metabolic model of Eubacterium ramulus ATCC 29099. It holds 9 reactions and 10 genes.

reaction | equation | compartment | EC | gene rule | PMID
L,L-diaminopimelate aminotransferase | LL-2,6-Diaminoheptanedioate + 2-Oxoglutarate <=> L-glutamate(1-) + H2O + H+ + 2,3,4,5-Tetrahydrodipicolinate | cytosol | - | g.208433.CDS.1875 | -
diaminopimelate epimerase | LL-2,6-Diaminoheptanedioate <=> meso-2,6-Diaminoheptanedioate | cytosol | 5.1.1.7 | g.208433.CDS.1871 | -
diaminopimelate decarboxylase | meso-2,6-Diaminoheptanedioate + H+ => CO2 + L-lysinium(1+) | cytosol | 4.1.1.20 | g.208433.CDS.51 or g.208433.CDS.1599 | -
Lysine 2,3-aminomutase (EC 5.4.3.2) | L-lysinium(1+) <=> (3S)-3,6-Diaminohexanoate | cytosol | 5.4.3.2 | g.208433.CDS.1130 | -
(3S)-3,6-Diaminohexanoate 5,6-aminomutase | (3S)-3,6-Diaminohexanoate <=> (3S,5S)-3,5-Diaminocaproate | cytosol | - | g.208433.CDS.1678 or g.208433.CDS.1572 | -
lysine decarboxylase | H+ + L-lysinium(1+) => 1,5-Diaminopentane + CO2 | cytosol | 4.1.1.18 | g.208433.CDS.2852 | -
dihydrodipicolinate synthase | L-Aspartate 4-semialdehyde + pyruvate => 2,3-Dihydrodipicolinate + 2 H2O + H+ | cytosol | - | g.208433.CDS.1759 | -
dihydrodipicolinate reductase (NADPH) | 2,3-Dihydrodipicolinate + H+ + NADPH => NADP+ + 2,3,4,5-Tetrahydrodipicolinate | cytosol | 1.3.1.26 | g.208433.CDS.1457 | -
L-2-Amino-6-oxopimelate conversion to 2,3,4,5-Tetrahydrodipicolinate (spontaneous) | L-2-Amino-6-oxopimelate => H2O + H+ + 2,3,4,5-Tetrahydrodipicolinate | cytosol | - | - | -